Ubiquinone and other terpenoid-quinone biosynthesis - Rhizobium sp. Y9
KEGG pathway rhiy00130
Organism: Rhizobium sp. Y9 (Prokaryotes > Bacteria > Alphaproteobacteria > Rhizobium)
Projected from a reference pathway through KEGG orthologs, so not all of it need apply to this organism.
Only part of this genome's gene assignments is listed here.
Class: Metabolism > Metabolism of cofactors and vitamins

Ubiquinone (UQ), also called coenzyme Q, and plastoquinone (PQ) are electron carriers in oxidative phosphorylation and photosynthesis, respectively. The quinoid nucleus of ubiquinone is derived from the shikimate pathway; 4-hydroxybenzoate is directly formed from chorismate in bacteria, while it can be formed from either chorismate or tyrosine in yeast. The following biosynthesis of terpenoid moiety involves reactions of prenylation, decarboxylation, and three hydroxylations alternating with three methylations. The order of these reactions are somewhat different between bacteria and yeast. Phylloquinone (vitamin K1), menaquinone (vitamin K2), and tocopherol (vitamin E) are fat-soluble vitamins. Phylloquinone is a compound present in all photosynthetic plants serving as a cofactor for photosystem I-mediated electron transport. Menaquinone is an obligatory component of the electron-transfer pathway in bacteria.

## Ubiquinone biosynthesis, O2-independent, prokaryotes, chorismate (+ polyprenyl-PP) => ubiquinol (module M00989, partly present)
(1) Chorismate <=> 4-Hydroxybenzoate. Reaction R01302.
(2) 4-Hydroxybenzoate + all-trans-Polyprenyl diphosphate => 4-Hydroxy-3-polyprenylbenzoate. all-trans-Polyprenyl diphosphate + 4-Hydroxybenzoate <=> 4-Hydroxy-3-polyprenylbenzoate + Diphosphate (R05000, EC 2.5.1.39). Catalysed by 4-hydroxybenzoate polyprenyltransferase: BLX90_01525.
(3) 4-Hydroxy-3-polyprenylbenzoate => 2-Polyprenylphenol. 2-Polyprenylphenol + CO2 <=> 4-Hydroxy-3-polyprenylbenzoate (R04985, EC 4.1.1.98). Catalysed by 4-hydroxy-3-polyprenylbenzoate decarboxylase: BLX90_23880; flavin prenyltransferase: BLX90_23875.
(4) 2-Polyprenylphenol => 2-Polyprenyl-6-hydroxyphenol. 2-Polyprenylphenol + Prephenate + Acceptor <=> 2-Polyprenyl-6-hydroxyphenol + Phenylpyruvate + CO2 + Reduced acceptor (R13439, EC 1.97.1.15). Catalysed by 2-(all-trans-polyprenyl)phenol 6-hydroxylase (prephenate) UbiU: BLX90_23895; 2-(all-trans-polyprenyl)phenol 6-hydroxylase (prephenate) UbiV: BLX90_23900.
(5) 2-Polyprenyl-6-hydroxyphenol => 2-Polyprenyl-6-methoxyphenol. 2-Polyprenyl-6-hydroxyphenol + S-Adenosyl-L-methionine <=> 2-Polyprenyl-6-methoxyphenol + S-Adenosyl-L-homocysteine (R08769, EC 2.1.1.222). Catalysed by 2-polyprenyl-6-hydroxyphenyl methylase / 3-demethylubiquinone-9 3-methyltransferase: BLX90_15820.
(6) 2-Polyprenyl-6-methoxyphenol => 2-Methoxy-6-all-trans-polyprenyl-1,4-benzoquinol. 2-Polyprenyl-6-methoxyphenol + Prephenate + Acceptor <=> 2-Methoxy-6-all-trans-polyprenyl-1,4-benzoquinol + Phenylpyruvate + CO2 + Reduced acceptor (R13440, EC 1.97.1.15). Catalysed by 2-(all-trans-polyprenyl)phenol 6-hydroxylase (prephenate) UbiU: BLX90_23895; 2-(all-trans-polyprenyl)phenol 6-hydroxylase (prephenate) UbiV: BLX90_23900.
(7) 2-Methoxy-6-all-trans-polyprenyl-1,4-benzoquinol => 5-Methoxy-2-methyl-3-(all-trans-polyprenyl)benzene-1,4-diol. S-Adenosyl-L-methionine + 2-Methoxy-6-all-trans-polyprenyl-1,4-benzoquinol <=> S-Adenosyl-L-homocysteine + 5-Methoxy-2-methyl-3-(all-trans-polyprenyl)benzene-1,4-diol (R09737, EC 2.1.1.201). Catalysed by demethylmenaquinone methyltransferase / 2-methoxy-6-polyprenyl-1,4-benzoquinol methylase: BLX90_13140.
(8) 5-Methoxy-2-methyl-3-(all-trans-polyprenyl)benzene-1,4-diol => 3-Demethylubiquinol. 5-Methoxy-2-methyl-3-(all-trans-polyprenyl)benzene-1,4-diol + Prephenate + Acceptor <=> 3-Demethylubiquinol + Phenylpyruvate + CO2 + Reduced acceptor (R13441, EC 1.97.1.15). Catalysed by 2-(all-trans-polyprenyl)phenol 6-hydroxylase (prephenate) UbiU: BLX90_23895; 2-(all-trans-polyprenyl)phenol 6-hydroxylase (prephenate) UbiV: BLX90_23900.
(9) 3-Demethylubiquinol => Ubiquinol. S-Adenosyl-L-methionine + 3-Demethylubiquinol <=> S-Adenosyl-L-homocysteine + Ubiquinol (R12657, EC 2.1.1.64). Catalysed by 2-polyprenyl-6-hydroxyphenyl methylase / 3-demethylubiquinone-9 3-methyltransferase: BLX90_15820.

## Further reactions
  Chorismate <=> Isochorismate (R01717, EC 5.4.4.2). Catalysed by isochorismate synthase: BLX90_14965.
  Demethylmenaquinol => Menaquinol. Demethylmenaquinol + S-Adenosyl-L-methionine <=> Menaquinol + S-Adenosyl-L-homocysteine (R09736, EC 2.1.1.163). Catalysed by demethylmenaquinone methyltransferase / 2-methoxy-6-polyprenyl-1,4-benzoquinol methylase: BLX90_13140.
  2-Polyprenyl-6-methoxyphenol => 2-Methoxy-6-all-trans-polyprenyl-1,4-benzoquinol. 2-Polyprenyl-6-methoxyphenol + Oxygen <=> 2-Methoxy-6-all-trans-polyprenyl-1,4-benzoquinol + H2O (R12658, EC 1.14.13.-). Catalysed by 2-octaprenyl-6-methoxyphenol hydroxylase: BLX90_06805.
  Phylloquinone => Phylloquinol. Phylloquinone + NADH + H+ <=> Phylloquinol + NAD+ (R03816, EC 1.6.5.2). Catalysed by NAD(P)H dehydrogenase (quinone): BLX90_06455.
  Menaquinone => Menaquinol. Menaquinone + H+ + NADH <=> Menaquinol + NAD+ (R02964, EC 1.6.5.2). Catalysed by NAD(P)H dehydrogenase (quinone): BLX90_06455.
  2-Polyprenyl-6-methoxyphenol + Oxygen <=> 2-Polyprenyl-6-methoxy-1,4-benzoquinone + H2O (R08773, EC 1.14.13.-). Catalysed by 2-octaprenyl-6-methoxyphenol hydroxylase: BLX90_06805.
  2-Polyprenyl-6-methoxy-1,4-benzoquinone + S-Adenosyl-L-methionine <=> 2-Polyprenyl-3-methyl-6-methoxy-1,4-benzoquinone + S-Adenosyl-L-homocysteine (R08774). Catalysed by demethylmenaquinone methyltransferase / 2-methoxy-6-polyprenyl-1,4-benzoquinol methylase: BLX90_13140.
